Cardiolipin Biosynthesis CL(18:1(11Z)/22:5(4Z,7Z,10Z,13Z,16Z)/22:5(7Z,10Z,13Z,16Z,19Z)/22:6(4Z,7Z,10Z,13Z,16Z,19Z)) (SMP0070695, PW071711)

Organism: Mus musculus
Category: Metabolic

Reactions:
1. NADH + Dihydroxyacetone phosphate + Hydrogen Ion => NAD + Glycerol 3-phosphate; catalysed by Glycerol-3-phosphate dehydrogenase [NAD(+)], cytoplasmic (Gpd1)
2. Glycerol 3-phosphate + cis-Vaccenoyl-CoA => Coenzyme A + LPA(18:1(11Z)/0:0); catalysed by Glycerol-3-phosphate acyltransferase 1, mitochondrial (Gpam)
3. Osbondoyl-CoA + LPA(18:1(11Z)/0:0) => Coenzyme A + PA(18:1(11Z)/22:5(4Z,7Z,10Z,13Z,16Z)); catalysed by 1-acyl-sn-glycerol-3-phosphate acyltransferase epsilon (Agpat5)
4. Transport: PA(18:1(11Z)/22:5(4Z,7Z,10Z,13Z,16Z)) [Mitochondrial Outer Membrane] => PA(18:1(11Z)/22:5(4Z,7Z,10Z,13Z,16Z)) [Mitochondrial Inner Membrane]
5. Cytidine triphosphate + PA(18:1(11Z)/22:5(4Z,7Z,10Z,13Z,16Z)) => CDP-DG(18:1(11Z)/22:5(4Z,7Z,10Z,13Z,16Z)) + Pyrophosphate; catalysed by Phosphatidate cytidylyltransferase 2 (Cds2); EC 2.7.7.41
6. CDP-DG(18:1(11Z)/22:5(4Z,7Z,10Z,13Z,16Z)) + Glycerol 3-phosphate => Cytidine monophosphate + PGP(18:1(11Z)/22:5(4Z,7Z,10Z,13Z,16Z)); catalysed by CDP-diacylglycerol--glycerol-3-phosphate 3-phosphatidyltransferase, mitochondrial (Pgs1); EC 2.7.8.5
7. Water + PGP(18:1(11Z)/22:5(4Z,7Z,10Z,13Z,16Z)) => PG(18:1(11Z)/22:5(4Z,7Z,10Z,13Z,16Z)) + Phosphate; catalysed by Phosphatidylglycerophosphatase and protein-tyrosine phosphatase 1 (Ptpmt1)
8. PG(18:1(11Z)/22:5(4Z,7Z,10Z,13Z,16Z)) + CDP-DG(22:5(7Z,10Z,13Z,16Z,19Z)/22:6(4Z,7Z,10Z,13Z,16Z,19Z)) => CL(18:1(11Z)/22:5(4Z,7Z,10Z,13Z,16Z)/22:5(7Z,10Z,13Z,16Z,19Z)/22:6(4Z,7Z,10Z,13Z,16Z,19Z)) + Cytidine monophosphate; catalysed by Cardiolipin synthase (CMP-forming) (Crls1)

Linked pathways:
Glycolysis via Dihydroxyacetone phosphate

Proteins:
Glycerol-3-phosphate acyltransferase 1, mitochondrial (Gpam, Q61586); Phosphatidylglycerophosphatase and protein-tyrosine phosphatase 1 (Ptpmt1, Q66GT5); CDP-diacylglycerol--glycerol-3-phosphate 3-phosphatidyltransferase, mitochondrial (Pgs1, Q8BHF7); Phosphatidate cytidylyltransferase 2 (Cds2, Q99L43); 1-acyl-sn-glycerol-3-phosphate acyltransferase epsilon (Agpat5, Q9D1E8); Cardiolipin synthase (CMP-forming) (Crls1, Q80ZM8); Glycerol-3-phosphate dehydrogenase [NAD(+)], cytoplasmic (Gpd1, P13707)

Metabolites:
CDP-DG(18:1(11Z)/22:5(4Z,7Z,10Z,13Z,16Z)); CDP-DG(22:5(7Z,10Z,13Z,16Z,19Z)/22:6(4Z,7Z,10Z,13Z,16Z,19Z)); CL(18:1(11Z)/22:5(4Z,7Z,10Z,13Z,16Z)/22:5(7Z,10Z,13Z,16Z,19Z)/22:6(4Z,7Z,10Z,13Z,16Z,19Z)); Coenzyme A; Cytidine monophosphate; Cytidine triphosphate; Dihydroxyacetone phosphate; Glycerol 3-phosphate; Hydrogen Ion; LPA(18:1(11Z)/0:0); NAD; NADH; Osbondoyl-CoA; PA(18:1(11Z)/22:5(4Z,7Z,10Z,13Z,16Z)); PG(18:1(11Z)/22:5(4Z,7Z,10Z,13Z,16Z)); PGP(18:1(11Z)/22:5(4Z,7Z,10Z,13Z,16Z)); Phosphate; Pyrophosphate; Water; cis-Vaccenoyl-CoA

Summary:
Cardiolipin (CL) is an important component of the inner mitochondrial membrane where it constitutes about 20% of the total lipid composition. It is essential for the optimal function of numerous enzymes that are involved in mitochondrial energy metabolism (Wikipedia). Cardiolipin biosynthesis occurs mainly in the mitochondria, but there also exists an alternative synthesis route for CDP-diacylglycerol that takes place in the endoplasmic reticulum. This second route may supplement this pathway. All membrane-localized enzymes are coloured dark green in the image. First, dihydroxyacetone phosphate (or glycerone phosphate) from glycolysis is used by the cytosolic enzyme glycerol-3-phosphate dehydrogenase [NAD(+)] to synthesize sn-glycerol 3-phosphate. Second, the mitochondrial outer membrane enzyme glycerol-3-phosphate acyltransferase esterifies an acyl-group to the sn-1 position of sn-glycerol 3-phosphate to form 1-acyl-sn-glycerol 3-phosphate (lysophosphatidic acid or LPA). Third, the enzyme 1-acyl-sn-glycerol-3-phosphate acyltransferase converts LPA into phosphatidic acid (PA or 1,2-diacyl-sn-glycerol 3-phosphate) by esterifying an acyl-group to the sn-2 position of the glycerol backbone. PA is then transferred to the inner mitochondrial membrane to continue cardiolipin synthesis. Fourth, magnesium-dependent phosphatidate cytidylyltransferase catalyzes the conversion of PA into CDP-diacylglycerol. Fifth, CDP-diacylglycerol--glycerol-3-phosphate 3-phosphatidyltransferase synthesizes phosphatidylglycerophosphate (PGP). Sixth, phosphatidylglycerophosphatase and protein-tyrosine phosphatase dephosphorylates PGP to form phosphatidylglycerol (PG). Last, cardiolipin synthase catalyzes the synthesis of cardiolipin by transferring a phosphatidyl group from a second CDP-diacylglycerol to PG. It requires a divalent metal cation cofactor.